1120926.3 (emmamglass/ProbioticsAndWomensHealth): Arachidonic acid metabolism
Organism: Acinetobacter gerneri DSM 14967 = CIP 107464 = MTCC 9824
6 reactions and 3 genes.
The model file names no subsystems; reactions are grouped by the subsystem or pathway that their identifiers have in BiGG, VMH, KEGG or MetaCyc, so a group may be only a fragment of its pathway.
Gene identifiers with a prefix, such as aci:ACIAD0193, appear to be sequence matches in KEGG and can belong to other species.

1. Glutathione: 15-HPETE oxidoreductase (rxn04841_c), EC 1.11.1.9
   15(S)-HPETE + 2 GSH → Oxidized glutathione + 15(S)-HETE + H2O  (cytosol)
   Genes: aci:ACIAD0193 or agu:AS4_18940

2. Glutathione: 5-HPETE oxidoreductase (rxn04840_c), EC 1.11.1.9
   5(S)-HPETE + 2 GSH → 5-HETE + H2O + Oxidized glutathione  (cytosol)
   Genes: aci:ACIAD0193 or agu:AS4_18940

3. 5,6-EET hydrolase (rxn04914_c), EC 3.3.2.10
   5,6-DHET → 5,6-EET + H2O  (cytosol)
   Genes: sch:Sphch_3450

4. 11,12-EET hydrolase (rxn04912_c), EC 3.3.2.10
   11,12-DHET → 11,12-EET + H2O  (cytosol)
   Genes: sch:Sphch_3450

5. 8,9-EET hydrolase (rxn04913_c), EC 3.3.2.10
   8,9-DHET → 8,9-EET + H2O  (cytosol)
   Genes: sch:Sphch_3450

6. 14,15-EET hydrolase (rxn04911_c), EC 3.3.2.10
   14,15-DHET → 14,15-EET + H2O  (cytosol)
   Genes: sch:Sphch_3450

Genes: aci:ACIAD0193, agu:AS4_18940, sch:Sphch_3450